One subsystem of AGORA 1.03 Moraxella catarrhalis RH4, a genome-scale metabolic model of Moraxella catarrhalis RH4: 8 reactions and 7 genes.

1. Alanine Racemase, EC 5.1.1.1
   L-alanine <-> D-alanine  (cytosol)
   Genes: 749219.3.peg.1032

2. D-alanine--D-alanine ligase (EC 6.3.2.4)
   2 D-alanine + ATP -> ADP + D-Alanyl-D-alanine + proton + hydrogenphosphate  (cytosol)
   Genes: unknown gene

3. D-Amino acid dehydrogenase, EC 1.4.99.1
   D-alanine + Flavin adenine dinucleotide oxidized + Water -> Flavin adenine dinucleotide reduced + Ammonium + pyruvate  (cytosol)
   Genes: g.3162.peg.268

4. L-Asparagine Amidohydrolase / Cyanoamino Acid Metabolism / Nitrogen Metabolism Ec:3.5.1.1 Ec:3.5.1.38
   L-asparagine + Water -> L-aspartate(1-) + Ammonium  (cytosol)
   Genes: 749219.3.peg.1235

5. Argininosuccinate Synthase, EC 6.3.4.5
   L-aspartate(1-) + ATP + L-citrulline -> AMP + N(omega)-(L-Arginino)succinate + proton + Diphosphate  (cytosol)
   Genes: 749219.3.peg.1328

6. Argininosuccinate Lyase, EC 4.3.2.1
   N(omega)-(L-Arginino)succinate <-> L-argininium(1+) + Fumarate  (cytosol)
   Genes: 749219.3.peg.17

7. L-aspartase, EC 4.3.1.1
   L-aspartate(1-) -> Fumarate + Ammonium  (cytosol)
   Genes: 749219.3.peg.583

8. Aspartate Transaminase, EC 2.6.1.1
   2-Oxoglutarate + L-aspartate(1-) <-> L-glutamate(1-) + Oxaloacetate  (cytosol)
   Genes: g.3162.peg.718

Subsystem: Alanine and aspartate metabolism